One subsystem of Model Exported from COBRA Toolbox (emilpaulitz/PCM), a genome-scale metabolic model of an organism or community that the file does not name: 6 reactions and 1 gene.

reaction | equation | compartment | EC | gene rule | PMID
UTP:alpha-D-galactose-1-phosphate uridylyltransferase | Uridine triphosphate + alpha-D-Galactose 1-phosphate → Diphosphate, Pyrophosphate + UDP-alpha-D-galactose + H+, proton | chloroplast | - | - | -
UTP:alpha-D-galactose-1-phosphate uridylyltransferase (reversible) | Diphosphate, Pyrophosphate + UDP-alpha-D-galactose + H+, proton → Uridine triphosphate + alpha-D-Galactose 1-phosphate | chloroplast | - | - | -
ATP:alpha-D-galactose 1-phosphotransferase (reversible) | Adenosine 5-diphosphate + alpha-D-Galactose 1-phosphate → Adenosine 5-triphosphate + H+, proton + alpha-D-Galactose | chloroplast | - | - | -
ATP:alpha-D-galactose 1-phosphotransferase | Adenosine 5-triphosphate + H+, proton + alpha-D-Galactose → Adenosine 5-diphosphate + alpha-D-Galactose 1-phosphate | chloroplast | - | - | -
UDPG epimerase (reversible) | UDP-alpha-D-galactose → UDP-Glucose | chloroplast | 5.1.3.2 | ATBur_0_2G37750 | -
UDPG epimerase | UDP-Glucose → UDP-alpha-D-galactose | chloroplast | 5.1.3.2 | ATBur_0_2G37750 | -

Subsystem: MetaCyc:D-galactose detoxification